A KEGG organism pathway
Organism: Pelecanus crispus (Dalmatian pelican) (Eukaryotes > Animals > Birds > other Neoaves) (part 3 of 11)
Projected from a reference pathway through KEGG orthologs, so not all of it need apply to this organism.

## Reaction sequence 46 (genes listed for only part of it)
2) N-Acetylputrescine <=> N4-Acetylaminobutanal. N-Acetylputrescine + H2O + Oxygen <=> N4-Acetylaminobutanal + Ammonia + Hydrogen peroxide (R04025, EC 1.4.3.4). Catalysed by monoamine oxidase: 104035456, 104035466.
3) N4-Acetylaminobutanal <=> 4-Acetamidobutanoate. N4-Acetylaminobutanal + NAD+ + H2O <=> 4-Acetamidobutanoate + NADH + H+ (R05050, EC 1.2.1.3). Catalysed by aldehyde dehydrogenase (NAD+): ALDH2 (104024762), 104029134; aldehyde dehydrogenase family 9 member A1: ALDH9A1 (104033069); aldehyde dehydrogenase family 7 member A1: ALDH7A1.
4) 4-Acetamidobutanoate <=> 4-Aminobutanoate. Reaction R01987. No gene is listed for this step.

## Reaction sequence 47
1) N-Acylsphingosine <=> Glucosylceramide. UDP-glucose + N-Acylsphingosine <=> UDP + Glucosylceramide (R01497, EC 2.4.1.80). Catalysed by ceramide glucosyltransferase: UGCG (104030744).
2) Glucosylceramide <=> Lactosylceramide. Glucosylceramide + UDP-alpha-D-galactose <=> Lactosylceramide + UDP (R03354, EC 2.4.1.274). Catalysed by beta-1,4-galactosyltransferase 6: B4GALT6 (104034231); beta-1,4-galactosyltransferase 5: B4GALT5 (104025656).

## Reaction sequence 48
1) L-Glutamate <=> gamma-L-Glutamyl-L-cysteine. ATP + L-Glutamate + L-Cysteine <=> ADP + Orthophosphate + gamma-L-Glutamyl-L-cysteine (R00894, EC 6.3.2.2). Catalysed by glutamate---cysteine ligase catalytic subunit: GCLC (104030179); glutamate---cysteine ligase regulatory subunit: GCLM (104023807).
2) gamma-L-Glutamyl-L-cysteine <=> Glutathione. ATP + gamma-L-Glutamyl-L-cysteine + Glycine <=> ADP + Orthophosphate + Glutathione (R00497, EC 6.3.2.3). Catalysed by glutathione synthase: GSS (104036692).

## Reaction sequence 49
1) Lactosylceramide <=> Globotriaosylceramide. UDP-D-galactose + Lactosylceramide <=> UDP + Globotriaosylceramide (R05960, EC 2.4.1.228). Catalysed by lactosylceramide 4-alpha-galactosyltransferase: A4GALT (104024717), 104037741.
2) Globotriaosylceramide <=> Globoside. UDP-N-acetyl-D-galactosamine + Globotriaosylceramide <=> UDP + Globoside (R05962, EC 2.4.1.79). Catalysed by galactosylgalactosylglucosylceramide beta-D-acetylgalactosaminyltransferase: B3GALNT1 (104028548).

## Reaction sequence 50
1) Lactosylceramide <=> Lc3Cer. UDP-N-acetyl-D-glucosamine + Lactosylceramide <=> UDP + Lc3Cer (R05971, EC 2.4.1.206). Catalysed by beta-1,3-N-acetylglucosaminyltransferase 5: B3GNT5 (104036519).
2) Lc3Cer <=> Lc4Cer. UDP-D-galactose + Lc3Cer <=> UDP + Lc4Cer (R06006, EC 2.4.1.86). Catalysed by beta-1,3-galactosyltransferase 5: B3GALT5 (104029441); beta-1,3-galactosyltransferase 1: B3GALT1 (104036227); beta-1,3-galactosyltransferase 2: 104025438, 104028505, B3GALT2 (104036542).

## Reaction sequence 51
1) Starch <=> D-Glucose 1-phosphate. Starch + Orthophosphate <=> Amylose + D-Glucose 1-phosphate (R02111, EC 2.4.1.1). Catalysed by glycogen phosphorylase: PYGB (104032562); glycogen debranching enzyme: AGL (104034119).
2) D-Glucose 1-phosphate <=> D-Glucose 6-phosphate (R08639, EC 5.4.2.2). Catalysed by phosphoglucomutase: PGM1.

## Reaction sequence 52 (genes listed for only part of it)
1) Cholesterol <=> 7alpha-Hydroxycholesterol. Cholesterol + Oxygen + [Reduced NADPH---hemoprotein reductase] <=> 7alpha-Hydroxycholesterol + [Oxidized NADPH---hemoprotein reductase] + H2O (R01463, EC 1.14.14.23). Catalysed by cholesterol 7alpha-monooxygenase: CYP7A1 (104025865).
2) 7alpha-Hydroxycholesterol <=> 7alpha-Hydroxycholest-4-en-3-one. 7alpha-Hydroxycholesterol + NAD+ <=> 7alpha-Hydroxycholest-4-en-3-one + NADH + H+ (R04263, EC 1.1.1.181). Catalysed by cholest-5-ene-3beta,7alpha-diol 3beta-dehydrogenase: 104025750.
3) 7alpha-Hydroxycholest-4-en-3-one <=> 4-Cholesten-7alpha,12alpha-diol-3-one. 7alpha-Hydroxycholest-4-en-3-one + [Reduced NADPH---hemoprotein reductase] + Oxygen <=> 4-Cholesten-7alpha,12alpha-diol-3-one + [Oxidized NADPH---hemoprotein reductase] + H2O (R04826, EC 1.14.14.139). Catalysed by sterol 12-alpha-hydroxylase: CYP8B1 (104033050).
4) 4-Cholesten-7alpha,12alpha-diol-3-one <=> 7alpha,12alpha-Dihydroxy-5beta-cholestan-3-one. 7alpha,12alpha-Dihydroxy-5beta-cholestan-3-one + NADP+ <=> 4-Cholesten-7alpha,12alpha-diol-3-one + NADPH + H+ (R04823, EC 1.3.1.3). Catalysed by 3-oxo-5-beta-steroid 4-dehydrogenase: AKR1D1 (104028119).
5) 7alpha,12alpha-Dihydroxy-5beta-cholestan-3-one <=> 3alpha,7alpha,12alpha-Trihydroxy-5beta-cholestane. Reaction R04824 or R04825. No gene is listed for this step.
6) 3alpha,7alpha,12alpha-Trihydroxy-5beta-cholestane <=> 3alpha,7alpha,12alpha,26-Tetrahydroxy-5beta-cholestane. 3alpha,7alpha,12alpha-Trihydroxy-5beta-cholestane + Oxygen + 2 H+ + 2 Reduced adrenal ferredoxin <=> 3alpha,7alpha,12alpha,26-Tetrahydroxy-5beta-cholestane + H2O + 2 Oxidized adrenal ferredoxin (R04807, EC 1.14.15.15). Catalysed by cholestanetriol 26-monooxygenase: CYP27A1 (104034046).
7) 3alpha,7alpha,12alpha,26-Tetrahydroxy-5beta-cholestane <=> 3alpha,7alpha,12alpha-Trihydroxy-5beta-cholestan-26-al (R08759, EC 1.14.15.15). Catalysed by cholestanetriol 26-monooxygenase: CYP27A1.
8) 3alpha,7alpha,12alpha-Trihydroxy-5beta-cholestan-26-al <=> 3alpha,7alpha,12alpha-Trihydroxy-5beta-cholestanoate. 3alpha,7alpha,12alpha-Trihydroxy-5beta-cholestan-26-al + Oxygen + 2 H+ + 2 Reduced adrenal ferredoxin <=> 3alpha,7alpha,12alpha-Trihydroxy-5beta-cholestanoate + H2O + 2 Oxidized adrenal ferredoxin (R08761, EC 1.14.15.15). Catalysed by cholestanetriol 26-monooxygenase: CYP27A1.
9) 3alpha,7alpha,12alpha-Trihydroxy-5beta-cholestanoate <=> (25R)-3alpha,7alpha,12alpha-Trihydroxy-5beta-cholestan-26-oyl-CoA. Reaction R08733. No gene is listed for this step.
10) (25R)-3alpha,7alpha,12alpha-Trihydroxy-5beta-cholestan-26-oyl-CoA <=> (25S)-3alpha,7alpha,12alpha-Trihydroxy-5beta-cholestan-26-oyl-CoA. Reaction R08734. No gene is listed for this step.
11) (25S)-3alpha,7alpha,12alpha-Trihydroxy-5beta-cholestan-26-oyl-CoA <=> (24E)-3alpha,7alpha,12alpha-Trihydroxy-5beta-cholest-24-enoyl-CoA. (25S)-3alpha,7alpha,12alpha-Trihydroxy-5beta-cholestan-26-oyl-CoA + Acceptor <=> (24E)-3alpha,7alpha,12alpha-Trihydroxy-5beta-cholest-24-enoyl-CoA + Reduced acceptor (R08735, EC 1.17.99.3). Catalysed by 3alpha,7alpha,12alpha-trihydroxy-5beta-cholestanoyl-CoA 24-hydroxylase: ACOX2 (104034223).
12) (24E)-3alpha,7alpha,12alpha-Trihydroxy-5beta-cholest-24-enoyl-CoA <=> (24R,25R)-3alpha,7alpha,12alpha,24-Tetrahydroxy-5beta-cholestanoyl-CoA. Reaction R04813. No gene is listed for this step.
13) (24R,25R)-3alpha,7alpha,12alpha,24-Tetrahydroxy-5beta-cholestanoyl-CoA <=> 3alpha,7alpha,12alpha-Trihydroxy-5beta-24-oxocholestanoyl-CoA. Reaction R04812. No gene is listed for this step.
14) 3alpha,7alpha,12alpha-Trihydroxy-5beta-24-oxocholestanoyl-CoA <=> Choloyl-CoA. Propanoyl-CoA + Choloyl-CoA <=> CoA + 3alpha,7alpha,12alpha-Trihydroxy-5beta-24-oxocholestanoyl-CoA (R03719, EC 2.3.1.176). Catalysed by sterol carrier protein 2: SCP2 (104036502).
15) Choloyl-CoA <=> Cholic acid. Choloyl-CoA + H2O <=> Cholic acid + CoA (R07296, EC 3.1.2.27). Catalysed by bile acid-CoA:amino acid N-acyltransferase: 104030139; acyl-CoA thioesterase 8: ACOT8 (104025211).
16) From the product of step 2: 7alpha-Hydroxycholest-4-en-3-one <=> 7alpha-Hydroxy-5beta-cholestan-3-one. 7alpha-Hydroxy-5beta-cholestan-3-one + NADP+ <=> 7alpha-Hydroxycholest-4-en-3-one + NADPH + H+ (R04817, EC 1.3.1.3). Catalysed by 3-oxo-5-beta-steroid 4-dehydrogenase: AKR1D1.
17) 7alpha-Hydroxy-5beta-cholestan-3-one <=> 3alpha,7alpha-Dihydroxy-5beta-cholestane. Reaction R04818 or R04819. No gene is listed for this step.
18) 3alpha,7alpha-Dihydroxy-5beta-cholestane <=> 3alpha,7alpha,26-Trihydroxy-5beta-cholestane. 3alpha,7alpha-Dihydroxy-5beta-cholestane + Oxygen + 2 H+ + 2 Reduced adrenal ferredoxin <=> 3alpha,7alpha,26-Trihydroxy-5beta-cholestane + H2O + 2 Oxidized adrenal ferredoxin (R04806, EC 1.14.15.15). Catalysed by cholestanetriol 26-monooxygenase: CYP27A1.
19) 3alpha,7alpha,26-Trihydroxy-5beta-cholestane <=> 3alpha,7alpha-Dihydroxy-5beta-cholestan-26-al (R08758, EC 1.14.15.15). Catalysed by cholestanetriol 26-monooxygenase: CYP27A1.
20) 3alpha,7alpha-Dihydroxy-5beta-cholestan-26-al <=> 3alpha,7alpha-Dihydroxy-5beta-cholestanate. 3alpha,7alpha-Dihydroxy-5beta-cholestan-26-al + Oxygen + 2 H+ + 2 Reduced adrenal ferredoxin <=> 3alpha,7alpha-Dihydroxy-5beta-cholestanate + H2O + 2 Oxidized adrenal ferredoxin (R08760, EC 1.14.15.15). Catalysed by cholestanetriol 26-monooxygenase: CYP27A1.
21) 3alpha,7alpha-Dihydroxy-5beta-cholestanate <=> (25R)-3alpha,7alpha-Dihydroxy-5beta-cholestanoyl-CoA. Reaction R08738. No gene is listed for this step.
22) (25R)-3alpha,7alpha-Dihydroxy-5beta-cholestanoyl-CoA <=> (25S)-3alpha,7alpha-Dihydroxy-5beta-cholestanoyl-CoA. Reaction R08739. No gene is listed for this step.
23) (25S)-3alpha,7alpha-Dihydroxy-5beta-cholestanoyl-CoA <=> (24E)-3alpha,7alpha-Dihydroxy-5beta-cholest-24-enoyl-CoA. (25S)-3alpha,7alpha-Dihydroxy-5beta-cholestanoyl-CoA + Acceptor <=> (24E)-3alpha,7alpha-Dihydroxy-5beta-cholest-24-enoyl-CoA + Reduced acceptor (R08740, EC 1.17.99.3). Catalysed by 3alpha,7alpha,12alpha-trihydroxy-5beta-cholestanoyl-CoA 24-hydroxylase: ACOX2.
24) (24E)-3alpha,7alpha-Dihydroxy-5beta-cholest-24-enoyl-CoA <=> (24R,25R)-3alpha,7alpha,24-Trihydroxy-5beta-cholestanoyl-CoA. Reaction R04809. No gene is listed for this step.
25) (24R,25R)-3alpha,7alpha,24-Trihydroxy-5beta-cholestanoyl-CoA <=> 3alpha,7alpha-Dihydroxy-5beta-24-oxocholestanoyl-CoA. Reaction R04810. No gene is listed for this step.
26) 3alpha,7alpha-Dihydroxy-5beta-24-oxocholestanoyl-CoA <=> Chenodeoxycholoyl-CoA. Propanoyl-CoA + Chenodeoxycholoyl-CoA <=> CoA + 3alpha,7alpha-Dihydroxy-5beta-24-oxocholestanoyl-CoA (R04811, EC 2.3.1.176). Catalysed by sterol carrier protein 2: SCP2.
27) Chenodeoxycholoyl-CoA <=> Chenodeoxycholate. Chenodeoxycholate + CoA <=> Chenodeoxycholoyl-CoA + H2O (R03974, EC 3.1.2.27). Catalysed by bile acid-CoA:amino acid N-acyltransferase: 104030139; acyl-CoA thioesterase 8: ACOT8.

## Reaction sequence 53
1) Dolichyl phosphate <=> N-Acetyl-D-glucosaminyldiphosphodolichol. UDP-N-acetyl-alpha-D-glucosamine + Dolichyl phosphate <=> UMP + N-Acetyl-D-glucosaminyldiphosphodolichol (R05969, EC 2.7.8.15). Catalysed by UDP-N-acetylglucosamine--dolichyl-phosphate N-acetylglucosaminephosphotransferase: DPAGT1 (104033438).
2) N-Acetyl-D-glucosaminyldiphosphodolichol <=> N,N'-Chitobiosyldiphosphodolichol. UDP-N-acetyl-D-glucosamine + N-Acetyl-D-glucosaminyldiphosphodolichol <=> UDP + N,N'-Chitobiosyldiphosphodolichol (R05970, EC 2.4.1.141). Catalysed by beta-1,4-N-acetylglucosaminyltransferase: ALG14 (104035779).
3) N,N'-Chitobiosyldiphosphodolichol <=> (GlcNAc)2 (Man)1 (PP-Dol)1. GDP-D-mannose + N,N'-Chitobiosyldiphosphodolichol <=> GDP + G00003 (R05972, EC 2.4.1.142). Catalysed by beta-1,4-mannosyltransferase: ALG1 (104027457).
4) (GlcNAc)2 (Man)1 (PP-Dol)1 <=> (GlcNAc)2 (Man)2 (PP-Dol)1. GDP-D-mannose + G00003 <=> GDP + G00004 (R05973, EC 2.4.1.132). Catalysed by alpha-1,3/alpha-1,6-mannosyltransferase: ALG2 (104024256).
5) (GlcNAc)2 (Man)2 (PP-Dol)1 <=> (GlcNAc)2 (Man)3 (PP-Dol)1. GDP-D-mannose + G00004 <=> GDP + G00005 (R06238, EC 2.4.1.257). Catalysed by alpha-1,3/alpha-1,6-mannosyltransferase: ALG2.
6) (GlcNAc)2 (Man)3 (PP-Dol)1 <=> (GlcNAc)2 (Man)4 (PP-Dol)1. G00005 + GDP-D-mannose <=> G10526 + GDP (R06127, EC 2.4.1.131). Catalysed by alpha-1,2-mannosyltransferase: ALG11 (104033104).
7) (GlcNAc)2 (Man)4 (PP-Dol)1 <=> (GlcNAc)2 (Man)5 (PP-Dol)1. G10526 + GDP-D-mannose <=> G00006 + GDP (R06128, EC 2.4.1.131). Catalysed by alpha-1,2-mannosyltransferase: ALG11.
8) (GlcNAc)2 (Man)5 (PP-Dol)1 <=> (GlcNAc)2 (Man)6 (PP-Dol)1. Dolichyl phosphate D-mannose + G00006 <=> Dolichyl phosphate + G10595 (R06258, EC 2.4.1.258). Catalysed by alpha-1,3-mannosyltransferase: ALG3 (104034328).
9) (GlcNAc)2 (Man)6 (PP-Dol)1 <=> (GlcNAc)2 (Man)7 (PP-Dol)1. Dolichyl phosphate D-mannose + G10595 <=> Dolichyl phosphate + G10596 (R06259, EC 2.4.1.259). Catalysed by alpha-1,2-mannosyltransferase: ALG9 (104038508).
10) (GlcNAc)2 (Man)7 (PP-Dol)1 <=> (GlcNAc)2 (Man)8 (PP-Dol)1. Dolichyl phosphate D-mannose + G10596 <=> Dolichyl phosphate + G10597 (R06260, EC 2.4.1.260). Catalysed by alpha-1,6-mannosyltransferase: ALG12 (104032009).
11) (GlcNAc)2 (Man)8 (PP-Dol)1 <=> (GlcNAc)2 (Man)9 (PP-Dol)1. Dolichyl phosphate D-mannose + G10597 <=> Dolichyl phosphate + G00007 (R06261, EC 2.4.1.261). Catalysed by alpha-1,2-mannosyltransferase: ALG9.
12) From the substrate of step 1: Dolichyl phosphate <=> Dolichyl beta-D-glucosyl phosphate. UDP-glucose + Dolichyl phosphate <=> UDP + Dolichyl beta-D-glucosyl phosphate (R01005, EC 2.4.1.117). Catalysed by dolichyl-phosphate beta-glucosyltransferase: ALG5 (104038509).
13) Dolichyl beta-D-glucosyl phosphate + (GlcNAc)2 (Man)9 (PP-Dol)1 <=> (Glc)1 (GlcNAc)2 (Man)9 (PP-Dol)1. Dolichyl D-glucosyl phosphate + G00007 <=> Dolichyl phosphate + G10598 (R06262, EC 2.4.1.267). Catalysed by alpha-1,3-glucosyltransferase: ALG6 (104035037).
14) (Glc)1 (GlcNAc)2 (Man)9 (PP-Dol)1 <=> (Glc)2 (GlcNAc)2 (Man)9 (PP-Dol)1. Dolichyl D-glucosyl phosphate + G10598 <=> Dolichyl phosphate + G10599 (R06263, EC 2.4.1.265). Catalysed by alpha-1,3-glucosyltransferase: ALG8 (104028755).
15) (Glc)2 (GlcNAc)2 (Man)9 (PP-Dol)1 <=> (Glc)3 (GlcNAc)2 (Man)9 (PP-Dol)1. Dolichyl D-glucosyl phosphate + G10599 <=> Dolichyl phosphate + G00008 (R06264, EC 2.4.1.256). Catalysed by alpha-1,2-glucosyltransferase: ALG10 (104028190).

## Reaction sequence 54 (genes listed for only part of it)
1) Acetyl-CoA + Oxaloacetate <=> Citrate. Reaction R00351. No gene is listed for this step.
2) Citrate <=> Isocitrate. Citrate <=> cis-Aconitate + H2O (R01325, EC 4.2.1.3). Catalysed by aconitate hydratase: ACO1 (104034426), ACO2 (104035756). Then: Isocitrate <=> cis-Aconitate + H2O (R01900, EC 4.2.1.3). Catalysed by aconitate hydratase: ACO1, ACO2. Alternatively: Citrate <=> Isocitrate (R01324, EC 4.2.1.3). Catalysed by aconitate hydratase: ACO1, ACO2.
3) Isocitrate <=> 2-Oxoglutarate. Isocitrate + NADP+ <=> Oxalosuccinate + NADPH + H+ (R01899, EC 1.1.1.42). Catalysed by isocitrate dehydrogenase: IDH1 (104033596). Then: Oxalosuccinate <=> 2-Oxoglutarate + CO2 (R00268, EC 1.1.1.42). Catalysed by isocitrate dehydrogenase: IDH1. Alternatively: Isocitrate + NADP+ <=> 2-Oxoglutarate + CO2 + NADPH + H+ (R00267, EC 1.1.1.42). Catalysed by isocitrate dehydrogenase: IDH1. Alternatively: Isocitrate + NAD+ <=> 2-Oxoglutarate + CO2 + NADH + H+ (R00709, EC 1.1.1.41). Catalysed by isocitrate dehydrogenase (NAD+): IDH3B (104031634), IDH3A (104036141).
4) 2-Oxoglutarate + Enzyme N6-(lipoyl)lysine => [Dihydrolipoyllysine-residue succinyltransferase] S-succinyldihydrolipoyllysine. Reaction R00621 (OGDH), as in step 1 of reaction sequence 11. Then: Reaction R03316 (OGDH), as in step 1 of reaction sequence 11. Alternatively: Reaction R01700 (OGDH), as in step 1 of reaction sequence 11.
5) [Dihydrolipoyllysine-residue succinyltransferase] S-succinyldihydrolipoyllysine => Succinyl-CoA + Enzyme N6-(dihydrolipoyl)lysine. Reaction R02570 (DLST), as in step 2 of reaction sequence 11.
6) Enzyme N6-(dihydrolipoyl)lysine <=> Enzyme N6-(lipoyl)lysine. Reaction R07618 (DLD), as in step 3 of reaction sequence 11.
7) Succinyl-CoA <=> Succinate. Reaction R00432 (SUCLG1, SUCLG2, SUCLA2), as in step 4 of reaction sequence 11. Alternatively: Reaction R00727 (SUCLG1, SUCLG2, SUCLA2), as in step 4 of reaction sequence 11.
8) Succinate <=> Fumarate. Reaction R02164 (SDHA, SDHB, SDHC, SDHD), as in step 5 of reaction sequence 11.
9) Fumarate <=> (S)-Malate. Reaction R01082 (FH), as in step 6 of reaction sequence 11.
10) (S)-Malate <=> Oxaloacetate. Reaction R00342 (MDH1, MDH2), as in step 7 of reaction sequence 11.

## Reaction sequence 55 (genes listed for only part of it)
1) trans,trans-Farnesyl diphosphate <=> Presqualene diphosphate. Reaction R00702. No gene is listed for this step.
2) Presqualene diphosphate <=> Squalene. Reaction R02872. No gene is listed for this step.
3) Squalene <=> (S)-2,3-Epoxysqualene. Squalene + Oxygen + [Reduced NADPH---hemoprotein reductase] <=> (S)-2,3-Epoxysqualene + [Oxidized NADPH---hemoprotein reductase] + H2O (R02874, EC 1.14.14.17). Catalysed by squalene monooxygenase: SQLE (104024695).
4) (S)-2,3-Epoxysqualene <=> Lanosterol (R03199, EC 5.4.99.7). Catalysed by lanosterol synthase: LSS (104032745).
5) Lanosterol <=> 4,4-Dimethyl-5alpha-cholesta-8,14,24-trien-3beta-ol. Lanosterol + 3 [Reduced NADPH---hemoprotein reductase] + 3 Oxygen <=> 4,4-Dimethyl-5alpha-cholesta-8,14,24-trien-3beta-ol + Formate + 3 [Oxidized NADPH---hemoprotein reductase] + 4 H2O (R05640, EC 1.14.14.154). Catalysed by sterol 14alpha-demethylase: CYP51A1 (104025530).
6) 4,4-Dimethyl-5alpha-cholesta-8,14,24-trien-3beta-ol <=> 14-Demethyllanosterol. 14-Demethyllanosterol + NADP+ <=> 4,4-Dimethyl-5alpha-cholesta-8,14,24-trien-3beta-ol + NADPH + H+ (R05639, EC 1.3.1.70). Catalysed by Delta14-sterol reductase (lamin-B receptor): LBR (104023809).
7) 14-Demethyllanosterol <=> 4alpha-Methylzymosterol-4-carboxylate. 14-Demethyllanosterol + 6 Ferrocytochrome b5 + 3 Oxygen + 6 H+ <=> 4alpha-Methylzymosterol-4-carboxylate + 6 Ferricytochrome b5 + 4 H2O (R07509, EC 1.14.18.9). Catalysed by methylsterol monooxygenase: MSMO1 (104025904).
8) 4alpha-Methylzymosterol-4-carboxylate <=> 3-Keto-4-methylzymosterol. 4alpha-Methylzymosterol-4-carboxylate + NADP+ <=> 3-Keto-4-methylzymosterol + NADPH + H+ + CO2 (R07494, EC 1.1.1.170). Catalysed by sterol-4alpha-carboxylate 3-dehydrogenase (decarboxylating): NSDHL (104038238).
9) 3-Keto-4-methylzymosterol <=> 4alpha-Methylzymosterol. 3-Keto-4-methylzymosterol + NADPH + H+ <=> 4alpha-Methylzymosterol + NADP+ (R07495, EC 1.1.1.270). Catalysed by 17beta-estradiol 17-dehydrogenase / 3beta-hydroxysteroid 3-dehydrogenase: HSD17B7 (104034394).
10) 4alpha-Methylzymosterol <=> 4alpha-Carboxy-5alpha-cholesta-8,24-dien-3beta-ol. 4alpha-Methylzymosterol + 6 Ferrocytochrome b5 + 3 Oxygen + 6 H+ <=> 4alpha-Carboxy-5alpha-cholesta-8,24-dien-3beta-ol + 6 Ferricytochrome b5 + 4 H2O (R12403, EC 1.14.18.9). Catalysed by methylsterol monooxygenase: MSMO1.
11) 4alpha-Carboxy-5alpha-cholesta-8,24-dien-3beta-ol <=> Zymosterone. 4alpha-Carboxy-5alpha-cholesta-8,24-dien-3beta-ol + NADP+ <=> Zymosterone + NADPH + H+ + CO2 (R12404, EC 1.1.1.170). Catalysed by sterol-4alpha-carboxylate 3-dehydrogenase (decarboxylating): NSDHL.
12) Zymosterone <=> Zymosterol. Zymosterone + NADPH + H+ <=> Zymosterol + NADP+ (R12405, EC 1.1.1.270). Catalysed by 17beta-estradiol 17-dehydrogenase / 3beta-hydroxysteroid 3-dehydrogenase: HSD17B7.
13) Zymosterol <=> 5alpha-Cholest-8-en-3beta-ol. Zymosterol + NADPH + H+ <=> 5alpha-Cholest-8-en-3beta-ol + NADP+ (R07498, EC 1.3.1.72). Catalysed by Delta24-sterol reductase: DHCR24 (104025109).
14) 5alpha-Cholest-8-en-3beta-ol <=> Lathosterol. Reaction R03353. No gene is listed for this step.
15) Lathosterol <=> 7-Dehydrocholesterol. Reaction R07215. No gene is listed for this step.
16) 7-Dehydrocholesterol <=> Cholesterol. Cholesterol + NAD+ <=> 7-Dehydrocholesterol + NADH + H+ (R01451, EC 1.3.1.21). Catalysed by 7-dehydrocholesterol reductase: DHCR7 (104024253). Alternatively: Cholesterol + NADP+ <=> 7-Dehydrocholesterol + NADPH + H+ (R01456, EC 1.3.1.21). Catalysed by 7-dehydrocholesterol reductase: DHCR7.

## Reaction sequence 56 (genes listed for only part of it)
1) 5-Phospho-alpha-D-ribose 1-diphosphate + L-Glutamine <=> 5-Phosphoribosylamine. 5-Phosphoribosylamine + Diphosphate + L-Glutamate <=> L-Glutamine + 5-Phospho-alpha-D-ribose 1-diphosphate + H2O (R01072, EC 2.4.2.14). Catalysed by amidophosphoribosyltransferase: PPAT (104037159).
2) 5-Phosphoribosylamine <=> 5'-Phosphoribosylglycinamide. ATP + 5-Phosphoribosylamine + Glycine <=> ADP + Orthophosphate + 5'-Phosphoribosylglycinamide (R04144, EC 6.3.4.13). Catalysed by phosphoribosylamine--glycine ligase / phosphoribosylglycinamide formyltransferase / phosphoribosylformylglycinamidine cyclo-ligase: GART (104037837), 104037838.
3) 5'-Phosphoribosylglycinamide <=> 5'-Phosphoribosyl-N-formylglycinamide. 10-Formyltetrahydrofolate + 5'-Phosphoribosylglycinamide <=> Tetrahydrofolate + 5'-Phosphoribosyl-N-formylglycinamide (R04325, EC 2.1.2.2). Catalysed by phosphoribosylamine--glycine ligase / phosphoribosylglycinamide formyltransferase / phosphoribosylformylglycinamidine cyclo-ligase: GART, 104037838.
4) 5'-Phosphoribosyl-N-formylglycinamide <=> 2-(Formamido)-N1-(5'-phosphoribosyl)acetamidine. Reaction R04463. No gene is listed for this step.
5) 2-(Formamido)-N1-(5'-phosphoribosyl)acetamidine <=> Aminoimidazole ribotide. ATP + 2-(Formamido)-N1-(5'-phosphoribosyl)acetamidine <=> ADP + Orthophosphate + Aminoimidazole ribotide (R04208, EC 6.3.3.1). Catalysed by phosphoribosylamine--glycine ligase / phosphoribosylglycinamide formyltransferase / phosphoribosylformylglycinamidine cyclo-ligase: GART, 104037838.
6) Aminoimidazole ribotide <=> 5-Carboxyamino-1-(5-phospho-D-ribosyl)imidazole. Reaction R07404. No gene is listed for this step.
7) 5-Carboxyamino-1-(5-phospho-D-ribosyl)imidazole <=> 1-(5-Phospho-D-ribosyl)-5-amino-4-imidazolecarboxylate. Reaction R07405. No gene is listed for this step.
* Alternative to steps 6-7: Aminoimidazole ribotide <=> 1-(5-Phospho-D-ribosyl)-5-amino-4-imidazolecarboxylate. 1-(5-Phospho-D-ribosyl)-5-amino-4-imidazolecarboxylate <=> Aminoimidazole ribotide + CO2 (R04209, EC 4.1.1.21). Catalysed by phosphoribosylaminoimidazole carboxylase / phosphoribosylaminoimidazole-succinocarboxamide synthase: 104024908.
8) 1-(5-Phospho-D-ribosyl)-5-amino-4-imidazolecarboxylate <=> 1-(5'-Phosphoribosyl)-5-amino-4-(N-succinocarboxamide)-imidazole. ATP + 1-(5-Phospho-D-ribosyl)-5-amino-4-imidazolecarboxylate + L-Aspartate <=> ADP + Orthophosphate + 1-(5'-Phosphoribosyl)-5-amino-4-(N-succinocarboxamide)-imidazole (R04591, EC 6.3.2.6). Catalysed by phosphoribosylaminoimidazole carboxylase / phosphoribosylaminoimidazole-succinocarboxamide synthase: 104024908.
9) 1-(5'-Phosphoribosyl)-5-amino-4-(N-succinocarboxamide)-imidazole <=> 1-(5'-Phosphoribosyl)-5-amino-4-imidazolecarboxamide. 1-(5'-Phosphoribosyl)-5-amino-4-(N-succinocarboxamide)-imidazole <=> Fumarate + 1-(5'-Phosphoribosyl)-5-amino-4-imidazolecarboxamide (R04559, EC 4.3.2.2). Catalysed by adenylosuccinate lyase: ADSL.
10) 1-(5'-Phosphoribosyl)-5-amino-4-imidazolecarboxamide <=> 1-(5'-Phosphoribosyl)-5-formamido-4-imidazolecarboxamide. 10-Formyltetrahydrofolate + 1-(5'-Phosphoribosyl)-5-amino-4-imidazolecarboxamide <=> Tetrahydrofolate + 1-(5'-Phosphoribosyl)-5-formamido-4-imidazolecarboxamide (R04560, EC 2.1.2.3). Catalysed by phosphoribosylaminoimidazolecarboxamide formyltransferase / IMP cyclohydrolase: ATIC (104024527).
11) 1-(5'-Phosphoribosyl)-5-formamido-4-imidazolecarboxamide <=> IMP. IMP + H2O <=> 1-(5'-Phosphoribosyl)-5-formamido-4-imidazolecarboxamide (R01127, EC 3.5.4.10). Catalysed by phosphoribosylaminoimidazolecarboxamide formyltransferase / IMP cyclohydrolase: ATIC.

## Reaction sequence 57 (genes listed for only part of it)
1) L-Lysine <=> N6-(L-1,3-Dicarboxypropyl)-L-lysine. N6-(L-1,3-Dicarboxypropyl)-L-lysine + NADP+ + H2O <=> L-Lysine + 2-Oxoglutarate + NADPH + H+ (R00716, EC 1.5.1.8). Catalysed by alpha-aminoadipic semialdehyde synthase: AASS (104029622).
2) N6-(L-1,3-Dicarboxypropyl)-L-lysine <=> L-2-Aminoadipate 6-semialdehyde. N6-(L-1,3-Dicarboxypropyl)-L-lysine + NAD+ + H2O <=> L-Glutamate + L-2-Aminoadipate 6-semialdehyde + NADH + H+ (R02313, EC 1.5.1.9). Catalysed by alpha-aminoadipic semialdehyde synthase: AASS.
3) L-2-Aminoadipate 6-semialdehyde <=> L-2-Aminoadipate. L-2-Aminoadipate 6-semialdehyde + NAD+ + H2O <=> L-2-Aminoadipate + NADH + H+ (R03102, EC 1.2.1.31). Catalysed by aldehyde dehydrogenase family 7 member A1: ALDH7A1. Alternatively: L-2-Aminoadipate 6-semialdehyde + NADP+ + H2O <=> L-2-Aminoadipate + NADPH + H+ (R03103, EC 1.2.1.31). Catalysed by aldehyde dehydrogenase family 7 member A1: ALDH7A1.
4) L-2-Aminoadipate <=> 2-Oxoadipate. L-2-Aminoadipate + 2-Oxoglutarate <=> 2-Oxoadipate + L-Glutamate (R01939, EC 2.6.1.39). Catalysed by kynurenine/2-aminoadipate aminotransferase: AADAT (104031921).
5) 2-Oxoadipate + Enzyme N6-(lipoyl)lysine => [Dihydrolipoyllysine-residue succinyltransferase] S-glutaryldihydrolipoyllysine. 2-Oxoadipate + Enzyme N6-(lipoyl)lysine <=> [Dihydrolipoyllysine-residue succinyltransferase] S-glutaryldihydrolipoyllysine + CO2 (R01940, EC 1.2.4.-). Catalysed by 2-oxoadipate dehydrogenase E1 component: DHTKD1 (104034005). Alternatively: 2-Oxoadipate + Thiamin diphosphate <=> 4-Carboxy-1-hydroxybutyryl-ThPP + CO2 (R13166, EC 1.2.4.-). Catalysed by 2-oxoadipate dehydrogenase E1 component: DHTKD1. Then: 4-Carboxy-1-hydroxybutyryl-ThPP + Enzyme N6-(lipoyl)lysine <=> [Dihydrolipoyllysine-residue succinyltransferase] S-glutaryldihydrolipoyllysine + Thiamin diphosphate (R13167, EC 1.2.4.-). Catalysed by 2-oxoadipate dehydrogenase E1 component: DHTKD1.
6) [Dihydrolipoyllysine-residue succinyltransferase] S-glutaryldihydrolipoyllysine => Glutaryl-CoA. Glutaryl-CoA + Enzyme N6-(dihydrolipoyl)lysine <=> CoA + [Dihydrolipoyllysine-residue succinyltransferase] S-glutaryldihydrolipoyllysine (R02571, EC 2.3.1.61). Catalysed by 2-oxoglutarate dehydrogenase E2 component (dihydrolipoamide succinyltransferase): DLST.
* Alternative to steps 5-6: 2-Oxoadipate <=> Glutaryl-CoA. 2-Oxoadipate + CoA + NAD+ <=> Glutaryl-CoA + CO2 + NADH + H+ (R01933, EC 1.2.1.-). Catalysed by dihydrolipoyl dehydrogenase: DLD; 2-oxoglutarate dehydrogenase E2 component (dihydrolipoamide succinyltransferase): DLST; 2-oxoadipate dehydrogenase E1 component: DHTKD1.
7) New starting compound: Enzyme N6-(dihydrolipoyl)lysine <=> Enzyme N6-(lipoyl)lysine. Reaction R07618 (DLD), as in step 3 of reaction sequence 11.
8) From the product of step 6: Glutaryl-CoA <=> Crotonoyl-CoA. Reaction R02488. No gene is listed for this step.
9) Crotonoyl-CoA <=> (S)-3-Hydroxybutanoyl-CoA. Reaction R03026 (EHHADH, HADHA), as in step 26 of reaction sequence 1.
10) (S)-3-Hydroxybutanoyl-CoA <=> Acetoacetyl-CoA. Reaction R01975 (HADH, EHHADH), as in step 27 of reaction sequence 1.

## Reaction sequence 58
1) 1-Phosphatidyl-D-myo-inositol <=> (GlcNAc)1 (Ino-P)1. UDP-N-acetyl-D-glucosamine + 1-Phosphatidyl-D-myo-inositol <=> UDP + G00143 (R05916, EC 2.4.1.198). Catalysed by phosphatidylinositol N-acetylglucosaminyltransferase subunit A: PIGA (104032510); phosphatidylinositol N-acetylglucosaminyltransferase subunit H: PIGH (104032161); phosphatidylinositol N-acetylglucosaminyltransferase subunit Q: 104025736; phosphatidylinositol N-acetylglucosaminyltransferase subunit P: PIGP (104028570); dolichol phosphate-mannose biosynthesis regulatory protein: DPM2 (104026115); phosphatidylinositol N-acetylglucosaminyltransferase subunit Y: PIGY (104036134).
2) (GlcNAc)1 (Ino-P)1 <=> (GlcN)1 (Ino-P)1. G00143 + H2O <=> G00144 + Acetate (R05917, EC 3.5.1.89). Catalysed by N-acetylglucosaminylphosphatidylinositol deacetylase: PIGL (104027667).
3) (GlcN)1 (Ino-P)1 <=> (GlcN)1 (Ino(acyl)-P)1. G00144 + Palmitoyl-CoA <=> G00145 + CoA (R05918, EC 2.3.-.-). Catalysed by glucosaminylphosphatidylinositol acyltransferase: PIGW (104023732).
4) (GlcN)1 (Ino(acyl)-P)1 <=> (GlcN)1 (Ino(acyl)-P)1 (Man)1. Dolichyl phosphate D-mannose + G00145 <=> Dolichyl phosphate + G00146 (R05919, EC 2.4.1.-). Catalysed by GPI mannosyltransferase 1 subunit M: PIGM (104034217); GPI mannosyltransferase 1 subunit X: PIGX (104025727).
5) (GlcN)1 (Ino(acyl)-P)1 (Man)1 <=> (GlcN)1 (Ino(acyl)-P)1 (Man)2. G00146 + Dolichyl phosphate D-mannose <=> G13128 + Dolichyl phosphate (R12350, EC 2.4.1.-). Catalysed by GPI mannosyltransferase 2: PIGV (104032012).
6) (GlcN)1 (Ino(acyl)-P)1 (Man)2 <=> (GlcN)1 (Ino(acyl)-P)1 (Man)2 (EtN)1 (P)1. G13128 + Phosphatidylethanolamine <=> G00148 + 1,2-Diacyl-sn-glycerol (R12351, EC 2.7.-.-). Catalysed by GPI ethanolamine phosphate transferase 1: PIGN (104031808).
7) (GlcN)1 (Ino(acyl)-P)1 (Man)2 (EtN)1 (P)1 <=> (GlcN)1 (Ino(acyl)-P)1 (Man)3 (EtN)1 (P)1. Dolichyl phosphate D-mannose + G00148 <=> Dolichyl phosphate + G00149 (R05922, EC 2.4.1.-). Catalysed by GPI mannosyltransferase 3: PIGB (104030387).
8) (GlcN)1 (Ino(acyl)-P)1 (Man)3 (EtN)1 (P)1 <=> (GlcN)1 (Ino(acyl)-P)1 (Man)3 (EtN)2 (P)2. Phosphatidylethanolamine + G00149 <=> 1,2-Diacyl-sn-glycerol + G13044 (R08107, EC 2.7.-.-). Catalysed by GPI ethanolamine phosphate transferase 2/3 subunit F: PIGF (104035796); GPI ethanolamine phosphate transferase 3 subunit O: 104031596.
9) (GlcN)1 (Ino(acyl)-P)1 (Man)3 (EtN)2 (P)2 <=> (GlcN)1 (Ino(acyl)-P)1 (Man)3 (EtN)3 (P)3. Phosphatidylethanolamine + G13044 <=> 1,2-Diacyl-sn-glycerol + G13152 (R12702, EC 2.7.-.-). Catalysed by GPI ethanolamine phosphate transferase 2/3 subunit F: PIGF; ethanolamine phosphate transferase 2 subunit G: PIGG (104023935).

## Reaction sequence 59 (genes listed for only part of it)
1) Dolichyl phosphate D-mannose + [Protein]-L-serine <=> (Man)1 (Ser/Thr)1. Dolichyl phosphate D-mannose + [Protein]-L-serine <=> Dolichyl phosphate + G13027 (R07620, EC 2.4.1.109). Catalysed by dolichyl-phosphate-mannose-protein mannosyltransferase: POMT1 (104024847), POMT2 (104036754).
2) (Man)1 (Ser/Thr)1 <=> (GlcNAc)1 (Man)1 (Ser/Thr)1. UDP-N-acetyl-D-glucosamine + G13027 <=> UDP + G13087 (R11407, EC 2.4.1.312). Catalysed by protein O-mannose beta-1,4-N-acetylglucosaminyltransferase: POMGNT2 (104037116).
3) (GlcNAc)1 (Man)1 (Ser/Thr)1 <=> O-mannose core M3. G13087 + UDP-N-acetyl-D-galactosamine <=> O-mannose core M3 + UDP (R12292, EC 2.4.1.313). Catalysed by beta-1,3-N-acetylgalactosaminyltransferase 2: B3GALNT2 (104025223).
4) O-mannose core M3 <=> Phospho-core M3. O-mannose core M3 + ATP <=> Phospho-core M3 + ADP (R12293, EC 2.7.1.183). Catalysed by glycoprotein-mannosyl O6-kinase: POMK (104025085).
5) New starting compound: CTP + D-Ribitol 5-phosphate <=> CDP-ribitol. CTP + D-Ribitol 5-phosphate <=> Diphosphate + CDP-ribitol (R02921, EC 2.7.7.40). Catalysed by D-ribitol-5-phosphate cytidylyltransferase: CRPPA (104027633).
6) CDP-ribitol + Phospho-core M3 <=> (GalNAc)1 (GlcNAc)1 (Man)1 (Rib-ol)1 (P)2 (Ser/Thr)1. Phospho-core M3 + CDP-ribitol <=> G13093 + CMP (R12294, EC 2.7.8.-). Catalysed by fukutin: FKTN (104031120).
7) (GalNAc)1 (GlcNAc)1 (Man)1 (Rib-ol)1 (P)2 (Ser/Thr)1 <=> (GalNAc)1 (GlcNAc)1 (Man)1 (Rib-ol)2 (P)3 (Ser/Thr)1. Reaction R12295. No gene is listed for this step.
8) (GalNAc)1 (GlcNAc)1 (Man)1 (Rib-ol)2 (P)3 (Ser/Thr)1 <=> (GalNAc)1 (GlcNAc)1 (Man)1 (Rib-ol)2 (Xyl)1 (P)3 (Ser/Thr)1. UDP-D-xylose + G13094 <=> UDP + G13095 (R12244, EC 2.4.2.61). Catalysed by alpha-dystroglycan beta1,4-xylosyltransferase: RXYLT1 (104030082).
9) (GalNAc)1 (GlcNAc)1 (Man)1 (Rib-ol)2 (Xyl)1 (P)3 (Ser/Thr)1 <=> (GalNAc)1 (GlcA)1 (GlcNAc)1 (Man)1 (Rib-ol)2 (Xyl)1 (P)3 (Ser/Thr)1. Reaction R12296. No gene is listed for this step.

This pathway is Metabolic pathways - Pelecanus crispus (Dalmatian pelican).
KEGG pathway pcri01100
